One subsystem of Lactobacillus delbrueckii subsp. delbrueckii DSM 20074 = JCM 1012 (Tjmoutinho/Lactobacillus), a genome-scale metabolic model of Lactobacillus delbrueckii subsp. delbrueckii DSM 20074 = JCM 1012: 7 reactions and 5 genes.
The model file names no subsystems; reactions are grouped by the subsystem or pathway that their identifiers have in BiGG, VMH, KEGG or MetaCyc, so a group may be only a fragment of its pathway.

reaction | equation | compartment | EC | gene rule | PMID
UDP-N-acetylmuramoyl-L-alanyl-D-glutamate:L-lysine gamma-ligase (ADP-forming) | ATP + L-Lysine + UDP-N-acetylmuramoyl-L-alanyl-D-glutamate <=> ADP + Phosphate + H+ + UDP-N-acetylmuramoyl-L-alanyl-D-glutamyl-L-lysine | cytosol | 6.3.2.7 | 1423823_._4_._peg_._928 | -
Undecaprenyl-diphosphate phosphohydrolase | H2O + Bactoprenyl diphosphate => Phosphate + 2 H+ + Undecaprenylphosphate | cytosol | 3.6.1.27 | 1423823_._4_._peg_._107 | -
UDPMurAc(oyl-L-Ala-D-gamma-Glu-L-Lys-D-Ala-D-Ala):undecaprenyl-phosphate phospho-N-acetylmuramoyl-pentapeptide-transferase | Undecaprenylphosphate + UDPMurAc(oyl-L-Ala-D-gamma-Glu-L-Lys-D-Ala-D-Ala) <=> UMP + MurAc(oyl-L-Ala-D-gamma-Glu-L-Lys-D-Ala-D-Ala)-diphospho- undecaprenol | cytosol | 2.7.8.13 | 1423823_._4_._peg_._249 | -
UDP-N-acetylmuramoyl-L-alanyl-gamma-D-glutamyl-meso-2,6-diaminopimeloyl-D-alanyl-D-alanine:undecaprenyl-phosphate phospho-N-acetylmuramoyl-pentapeptide-transferase | Undecaprenylphosphate + UDP-N-acetylmuramoyl-L-alanyl-D-glutamyl-6-carboxy-L-lysyl-D-alanyl- D-alanine <=> UMP + Undecaprenyl-diphospho-N-acetylmuramoyl-L-alanyl-D-glutamyl-meso-2-6-diaminopimeloyl-D-alanyl-D-alanine | cytosol | 2.7.8.13 | 1423823_._4_._peg_._249 | -
UDP-N-acetyl-D-glucosamine:undecaprenyl-diphospho-N-acetylmuramoyl-L-alanyl-gamma-D-glutamyl-meso-2,6-diaminopimeloyl-D-alanyl-D-alanine 4-beta-N-acetylglucosaminlytransferase | UDP-N-acetylglucosamine + Undecaprenyl-diphospho-N-acetylmuramoyl-L-alanyl-D-glutamyl-meso-2-6-diaminopimeloyl-D-alanyl-D-alanine <=> UDP + Undecaprenyl-diphospho-N-acetylmuramoyl--N-acetylglucosamine-L-ala-D-glu-meso-2-6-diaminopimeloyl-D-ala-D-ala | cytosol | 2.4.1.227 | 1423823_._4_._peg_._251 | -
UDP-N-acetyl-D-glucosamine:N-acetyl-alpha-D-muramyl(oyl-L-Ala-gamma-D-Glu-L-Lys-D-Ala-D-Ala)-diphosphoundecaprenol 4-beta-N-acetylglucosaminlytransferase | UDP-N-acetylglucosamine + MurAc(oyl-L-Ala-D-gamma-Glu-L-Lys-D-Ala-D-Ala)-diphospho- undecaprenol <=> UDP + Undecaprenyl-diphospho-N-acetylmuramoyl-(N-acetylglucosamine)-L-alanyl-gamma-D-glutamyl-L-lysyl-D-alanyl-D-alanine | cytosol | 2.4.1.227 | 1423823_._4_._peg_._251 | -
Undecaprenyl-diphospho-N-acetylmuramoyl-(N-acetylglucosamine)-L-alanyl-gamma-D-glutamyl-L-lysyl-D-alanyl-D-alanine:ammonia ligase (ADP-forming) | ATP + NH3 + Undecaprenyl-diphospho-N-acetylmuramoyl-(N-acetylglucosamine)-L-alanyl-gamma-D-glutamyl-L-lysyl-D-alanyl-D-alanine => ADP + Phosphate + H+ + Undecaprenyl-diphospho-N-acetylmuramoyl-(N-acetylglucosamine)-L-alanyl-D-isoglutaminyl-L-lysyl-D-alanyl-D-alanine | cytosol | 6.3.5.- | 1423823_._4_._peg_._922 | -

Genes: 1423823_._4_._peg_._251, 1423823_._4_._peg_._249, 1423823_._4_._peg_._928, 1423823_._4_._peg_._922, 1423823_._4_._peg_._107

Subsystem: Peptidoglycan biosynthesis